bin_005 (David-Lee86/min-com-choc): L-tyrosine biosynthesis I
Organism: an organism or community that the file does not name
3 reactions and 2 genes.

1. Chorismate pyruvatemutase (CHORISMATEMUT-RXN)
   chorismate -> prephenate  (cytosol)

2. Prephenate:NAD+ oxidoreductase(decarboxylating) (PREPHENATEDEHYDROG-RXN)
   prephenate + NAD+ -> 3-(4-hydroxyphenyl)pyruvate + CO2 + NADH  (cytosol)
   Genes: bin_005_contig6_191545_192246_+

3. L-Tyrosine:2-oxoglutarate aminotransferase (TYROSINE-AMINOTRANSFERASE-RXN)
   L-tyrosine + 2-oxoglutarate <-> 3-(4-hydroxyphenyl)pyruvate + L-glutamate  (cytosol)
   Genes: bin_005_contig21_16646_17836_+